A KEGG organism pathway
Organism: Candidatus Liberibacter asiaticus gxpsy (Prokaryotes > Bacteria > Alphaproteobacteria > Liberibacter)
Derived from the reference map by orthology, which does not show that the pathway is active here.

[Genes]
  WSI_05275: D-alanine--D-alanine ligase [K01921; EC 6.3.2.4]
  WSI_01005: alanine racemase [K01775; EC 5.1.1.1]
  WSI_04845: UDP-N-acetylmuramoylalanyl-D-glutamyl-2,6-diaminopimelate/D-alanyl-D-alanyl ligase [K01929; EC 6.3.2.10]
  WSI_04840: phospho-N-acetylmuramoyl-pentapeptide-transferase [K01000; EC 2.7.8.13]
  WSI_04825: N-acetylglucosaminyl transferase [K02563; EC 2.4.1.227]

The pathway described above: Vancomycin resistance - Candidatus Liberibacter asiaticus gxpsy
KEGG pathway laa01502
Class: Human Diseases > Drug resistance: antimicrobial
